Lysine metabolism in Enterococcus faecalis B1618
Subsystem of AGORA2 Enterococcus faecalis B1618, a genome-scale metabolic model of Enterococcus faecalis B1618, version 2.01. It holds 7 reactions and 6 genes.

1. 4-hydroxy-tetrahydrodipicolinate synthase (4HTHDS)
   L-Aspartate 4-semialdehyde + Pyruvate <-> 4-hydroxy-tetrahydrodipicolinate + H2O + H+  (cytosol)
   Genes: 1157346.3.1147.peg

2. 4-hydroxy-tetrahydrodipicolinate reductase (4HTHDR)
   4-hydroxy-tetrahydrodipicolinate + H+ + NADH <-> H2O + NAD+ + 2,3,4,5-Tetrahydrodipicolinate  (cytosol)
   Genes: 1157346.3.1505.peg

3. L,L-diaminopimelate aminotransferase (irreversible) (26DAPLLATi)
   L-glutamate + H2O + H+ + 2,3,4,5-Tetrahydrodipicolinate -> LL-2,6-Diaminoheptanedioate + 2-Oxoglutarate  (cytosol)
   Genes: 1157346.3.1099.peg

4. diaminopimelate epimerase (DAPE), EC 5.1.1.7
   LL-2,6-Diaminoheptanedioate <-> meso-2,6-Diaminoheptanedioate  (cytosol)
   Genes: S9A_RS06300

5. Acetyl-L,L-diaminopimelate aminotransferase (ACEDIPIT), EC 2.6.1.-
   2-Oxoglutarate + N6-Acetyl-LL-2,6-diaminoheptanedioate <-> N Acetyl L 2 amino 6 oxopimelate + L-glutamate  (cytosol)
   Genes: 1157346.3.1100.peg

6. N-acetyl-L,L-diaminopimelate deacetylase irreversible (DAPDAi)
   H2O + N6-Acetyl-LL-2,6-diaminoheptanedioate -> LL-2,6-Diaminoheptanedioate + Acetate  (cytosol)
   Genes: 1157346.3.443_17.peg

7. lysine decarboxylase (LYSDC), EC 4.1.1.18
   H+ + L-lysine -> 1,5-Diaminopentane + CO2  (cytosol)

Genes: 1157346.3.1099.peg, 1157346.3.1505.peg, 1157346.3.1147.peg, 1157346.3.1100.peg, 1157346.3.443_17.peg, S9A_RS06300